A KEGG organism pathway
Organism: Streptococcus pneumoniae ST556 (serotype 19F) (Prokaryotes > Bacteria > Bacilli > Streptococcus)
Derived from the reference map by orthology, which does not show that the pathway is active here.

## Reaction sequence 1
(1) alpha-D-Glucose => alpha-D-Glucose 6-phosphate. ATP + alpha-D-Glucose <=> ADP + alpha-D-Glucose 6-phosphate (R01786, EC 2.7.1.2). Catalysed by glucokinase: MYY_0713.
(2) alpha-D-Glucose 6-phosphate <=> D-Fructose 6-phosphate (R13199, EC 5.3.1.9). Catalysed by glucose-6-phosphate isomerase: pgi (MYY_1989).
(3) D-Fructose 6-phosphate => D-Fructose 1,6-bisphosphate. ATP + D-Fructose 6-phosphate <=> ADP + D-Fructose 1,6-bisphosphate (R00756, EC 2.7.1.11). Catalysed by 6-phosphofructokinase 1: MYY_1301.
(4) D-Fructose 1,6-bisphosphate <=> Glycerone phosphate + D-Glyceraldehyde 3-phosphate (R01068, EC 4.1.2.13). Catalysed by fructose-bisphosphate aldolase, class II: MYY_0655.
(5) Glycerone phosphate <=> D-Glyceraldehyde 3-phosphate. D-Glyceraldehyde 3-phosphate <=> Glycerone phosphate (R01015, EC 5.3.1.1). Catalysed by triosephosphate isomerase (TIM): MYY_1507.
(6) D-Glyceraldehyde 3-phosphate <=> 3-Phospho-D-glyceroyl phosphate. D-Glyceraldehyde 3-phosphate + Orthophosphate + NAD+ <=> 3-Phospho-D-glyceroyl phosphate + NADH + H+ (R01061, EC 1.2.1.12). Catalysed by glyceraldehyde 3-phosphate dehydrogenase (phosphorylating): MYY_1934.
(7) 3-Phospho-D-glyceroyl phosphate <=> 3-Phospho-D-glycerate. ATP + 3-Phospho-D-glycerate <=> ADP + 3-Phospho-D-glyceroyl phosphate (R01512, EC 2.7.2.3). Catalysed by phosphoglycerate kinase: MYY_0565.
(8) 3-Phospho-D-glycerate <=> 2-Phospho-D-glycerate. 2-Phospho-D-glycerate <=> 3-Phospho-D-glycerate (R01518, EC 5.4.2.11). Catalysed by 2,3-bisphosphoglycerate-dependent phosphoglycerate mutase: MYY_1580.
(9) 2-Phospho-D-glycerate <=> Phosphoenolpyruvate. 2-Phospho-D-glycerate <=> Phosphoenolpyruvate + H2O (R00658, EC 4.2.1.11). Catalysed by enolase 1/2/3: MYY_1175.
(10) Phosphoenolpyruvate => Pyruvate. ATP + Pyruvate <=> ADP + Phosphoenolpyruvate (R00200, EC 2.7.1.40). Catalysed by pyruvate kinase: MYY_1300.

## Reaction sequence 2
(1) beta-D-Glucose 6-phosphate => D-Glucono-1,5-lactone 6-phosphate. beta-D-Glucose 6-phosphate + NADP+ <=> D-Glucono-1,5-lactone 6-phosphate + NADPH + H+ (R02736, EC 1.1.1.363, 1.1.1.49). Catalysed by glucose-6-phosphate 1-dehydrogenase: MYY_0997. Alternatively: beta-D-Glucose 6-phosphate + NAD+ <=> D-Glucono-1,5-lactone 6-phosphate + NADH + H+ (R10907, EC 1.1.1.363). Catalysed by glucose-6-phosphate 1-dehydrogenase: MYY_0997.
(2) D-Glucono-1,5-lactone 6-phosphate => 6-Phospho-D-gluconate. D-Glucono-1,5-lactone 6-phosphate + H2O <=> 6-Phospho-D-gluconate (R02035, EC 3.1.1.31). Catalysed by 6-phosphogluconolactonase: MYY_1434.
(3) 6-Phospho-D-gluconate => D-Ribulose 5-phosphate. 6-Phospho-D-gluconate + NADP+ <=> D-Ribulose 5-phosphate + CO2 + NADPH + H+ (R01528, EC 1.1.1.44). Catalysed by 6-phosphogluconate dehydrogenase: MYY_0452. Alternatively: 6-Phospho-D-gluconate + NAD+ <=> D-Ribulose 5-phosphate + CO2 + NADH + H+ (R10221, EC 1.1.1.343). Catalysed by 6-phosphogluconate dehydrogenase: MYY_0452.

## Reaction sequence 3
(1) L-Serine => O-Acetyl-L-serine. L-Serine + Acetyl-CoA <=> O-Acetyl-L-serine + CoA (R00586, EC 2.3.1.30). Catalysed by serine O-acetyltransferase: MYY_0642.
(2) O-Acetyl-L-serine + Hydrogen sulfide => L-Cysteine. O-Acetyl-L-serine + Hydrogen sulfide <=> L-Cysteine + Acetate (R00897, EC 2.5.1.47). Catalysed by cysteine synthase: MYY_2133.

## Reaction sequence 4
(1) Acetyl-CoA <=> Acetyl phosphate. Acetyl-CoA + Orthophosphate <=> CoA + Acetyl phosphate (R00230, EC 2.3.1.8). Catalysed by phosphate acetyltransferase: eutD (MYY_1148).
(2) Acetyl phosphate <=> Acetate. ATP + Acetate <=> ADP + Acetyl phosphate (R00315, EC 2.7.2.1). Catalysed by acetate kinase: MYY_1963.

## Reaction sequence 5 (genes listed for only part of it)
(1) beta-D-Glucose 6-phosphate => D-Glucono-1,5-lactone 6-phosphate. Reaction R02736 (MYY_0997), as in step 1 of reaction sequence 2. Alternatively: Reaction R10907 (MYY_0997), as in step 1 of reaction sequence 2.
(2) D-Glucono-1,5-lactone 6-phosphate => 6-Phospho-D-gluconate. Reaction R02035 (MYY_1434), as in step 2 of reaction sequence 2.
(3) 6-Phospho-D-gluconate => D-Ribulose 5-phosphate. Reaction R01528 (MYY_0452), as in step 3 of reaction sequence 2. Alternatively: Reaction R10221 (MYY_0452), as in step 3 of reaction sequence 2.
(4) D-Ribulose 5-phosphate <=> D-Xylulose 5-phosphate (R01529, EC 5.1.3.1). Catalysed by ribulose-phosphate 3-epimerase: MYY_1904.
(5) From the product of step 3: D-Ribulose 5-phosphate <=> D-Ribose 5-phosphate. D-Ribose 5-phosphate <=> D-Ribulose 5-phosphate (R01056, EC 5.3.1.6). Catalysed by ribose 5-phosphate isomerase A: MYY_1368.
(6) D-Ribose 5-phosphate + D-Xylulose 5-phosphate <=> Sedoheptulose 7-phosphate + D-Glyceraldehyde 3-phosphate. Sedoheptulose 7-phosphate + D-Glyceraldehyde 3-phosphate <=> D-Ribose 5-phosphate + D-Xylulose 5-phosphate (R01641, EC 2.2.1.1). Catalysed by transketolase: MYY_1545, MYY_1950, MYY_2048, MYY_2049.
(7) Sedoheptulose 7-phosphate + D-Glyceraldehyde 3-phosphate <=> D-Erythrose 4-phosphate + D-Fructose 6-phosphate. Reaction R08575. No gene is listed for this step.
(8) D-Erythrose 4-phosphate + D-Xylulose 5-phosphate <=> D-Fructose 6-phosphate + D-Glyceraldehyde 3-phosphate. D-Fructose 6-phosphate + D-Glyceraldehyde 3-phosphate <=> D-Erythrose 4-phosphate + D-Xylulose 5-phosphate (R01067, EC 2.2.1.1). Catalysed by transketolase: MYY_1545, MYY_1950, MYY_2048, MYY_2049.
(9) D-Fructose 6-phosphate <=> alpha-D-Glucose 6-phosphate. Reaction R13199 (pgi), as in step 2 of reaction sequence 1.
(10) alpha-D-Glucose 6-phosphate <=> beta-D-Glucose 6-phosphate (R02739, EC 5.3.1.9). Catalysed by glucose-6-phosphate isomerase: pgi.

## Reaction sequence 6 (genes listed for only part of it)
(1) D-Gluconic acid => 2-Dehydro-3-deoxy-D-gluconate. Reaction R01538. No gene is listed for this step.
(2) 2-Dehydro-3-deoxy-D-gluconate => 2-Dehydro-3-deoxy-6-phospho-D-gluconate. ATP + 2-Dehydro-3-deoxy-D-gluconate <=> ADP + 2-Dehydro-3-deoxy-6-phospho-D-gluconate (R01541, EC 2.7.1.45). Catalysed by 2-dehydro-3-deoxygluconokinase: MYY_0400.
(3) 2-Dehydro-3-deoxy-6-phospho-D-gluconate <=> D-Glyceraldehyde 3-phosphate + Pyruvate (R05605, EC 4.1.2.14). Catalysed by 2-dehydro-3-deoxyphosphogluconate aldolase / (4S)-4-hydroxy-2-oxoglutarate aldolase: MYY_0399.
(4) D-Glyceraldehyde 3-phosphate <=> 3-Phospho-D-glyceroyl phosphate. Reaction R01061 (MYY_1934), as in step 6 of reaction sequence 1.
(5) 3-Phospho-D-glyceroyl phosphate <=> 3-Phospho-D-glycerate. Reaction R01512 (MYY_0565), as in step 7 of reaction sequence 1.

## Further reactions
  Acetyl-CoA => Malonyl-CoA. ATP + Acetyl-CoA + HCO3- <=> ADP + Orthophosphate + Malonyl-CoA (R00742, EC 6.4.1.2). Catalysed by acetyl-CoA carboxylase, biotin carboxylase subunit: MYY_0495; acetyl-CoA carboxylase carboxyl transferase subunit alpha: MYY_0497; acetyl-CoA carboxylase carboxyl transferase subunit beta: MYY_0496; acetyl-CoA carboxylase biotin carboxyl carrier protein: MYY_0493.
  Phosphoenolpyruvate => Oxaloacetate. Orthophosphate + Oxaloacetate <=> H2O + Phosphoenolpyruvate + CO2 (R00345, EC 4.1.1.31). Catalysed by phosphoenolpyruvate carboxylase: MYY_1115.
  D-Erythrose 4-phosphate + Glycerone phosphate => Sedoheptulose 1,7-bisphosphate. Sedoheptulose 1,7-bisphosphate <=> Glycerone phosphate + D-Erythrose 4-phosphate (R01829, EC 4.1.2.13). Catalysed by fructose-bisphosphate aldolase, class II: MYY_0655.
  Glycine => L-Serine. 5,10-Methylenetetrahydrofolate + Glycine + H2O <=> Tetrahydrofolate + L-Serine (R00945, EC 2.1.2.1). Catalysed by glycine hydroxymethyltransferase: glyA (MYY_1083).
  Glycine => Ammonia. Glycine + Tetrahydrofolate + NAD+ <=> 5,10-Methylenetetrahydrofolate + Ammonia + CO2 + NADH + H+ (R01221, EC 1.4.1.27). Catalysed by dihydrolipoyl dehydrogenase: MYY_1189.
  Formate + Tetrahydrofolate => 10-Formyltetrahydrofolate. Tetrahydrofolate + Formate + ATP <=> ADP + Orthophosphate + 10-Formyltetrahydrofolate (R00943, EC 6.3.4.3). Catalysed by formate--tetrahydrofolate ligase: MYY_1010.
  10-Formyltetrahydrofolate => 5,10-Methenyltetrahydrofolate. 5,10-Methenyltetrahydrofolate + H2O <=> 10-Formyltetrahydrofolate + H+ (R01655, EC 3.5.4.9). Catalysed by methylenetetrahydrofolate dehydrogenase (NADP+) / methenyltetrahydrofolate cyclohydrolase: MYY_1370.
  5,10-Methenyltetrahydrofolate => 5,10-Methylenetetrahydrofolate. 5,10-Methylenetetrahydrofolate + NADP+ <=> 5,10-Methenyltetrahydrofolate + NADPH (R01220, EC 1.5.1.5). Catalysed by methylenetetrahydrofolate dehydrogenase (NADP+) / methenyltetrahydrofolate cyclohydrolase: MYY_1370.
  5,10-Methylenetetrahydrofolate => 5-Methyltetrahydrofolate. 5-Methyltetrahydrofolate + NAD+ <=> 5,10-Methylenetetrahydrofolate + NADH + H+ (R07168, EC 1.5.1.54). Catalysed by methylenetetrahydrofolate reductase (NADH): MYY_0640.
  Dihydrolipoylprotein => Lipoylprotein. Dihydrolipoylprotein + NAD+ <=> Lipoylprotein + NADH + H+ (R03815, EC 1.8.1.4). Catalysed by dihydrolipoyl dehydrogenase: MYY_1189.
  O-Phospho-L-serine => L-Serine. O-Phospho-L-serine + H2O <=> L-Serine + Orthophosphate (R00582, EC 3.1.3.3). Catalysed by phosphoserine phosphatase: MYY_1172.
  D-Ribose 5-phosphate <=> 5-Phospho-alpha-D-ribose 1-diphosphate. ATP + D-Ribose 5-phosphate <=> AMP + 5-Phospho-alpha-D-ribose 1-diphosphate (R01049, EC 2.7.6.1). Catalysed by ribose-phosphate pyrophosphokinase: MYY_0102, MYY_1143.
  Pyruvate => Acetyl-CoA. Pyruvate + CoA + NAD+ <=> Acetyl-CoA + CO2 + NADH + H+ (R00209, EC 1.2.1.104). Catalysed by pyruvate dehydrogenase E1 component subunit alpha: MYY_1192; pyruvate dehydrogenase E1 component subunit beta: MYY_1191; dihydrolipoyl dehydrogenase: MYY_1189; pyruvate dehydrogenase E2 component (dihydrolipoyllysine-residue acetyltransferase): MYY_1190.
  D-Glyceraldehyde 3-phosphate => 3-Phospho-D-glycerate. D-Glyceraldehyde 3-phosphate + NADP+ + H2O <=> 3-Phospho-D-glycerate + NADPH + H+ (R01058, EC 1.2.1.9). Catalysed by glyceraldehyde-3-phosphate dehydrogenase (NADP+): MYY_1167.
  2-Oxoglutarate => Succinyl-CoA. 2-Oxoglutarate + CoA + NAD+ <=> Succinyl-CoA + CO2 + NADH + H+ (R08549, EC 1.2.1.105). Catalysed by dihydrolipoyl dehydrogenase: MYY_1189.
  alpha-D-Glucose 6-phosphate <=> beta-D-Fructose 6-phosphate (R02740, EC 5.3.1.9). Catalysed by glucose-6-phosphate isomerase: pgi.
  L-Serine => Ammonia + Pyruvate. L-Serine <=> Pyruvate + Ammonia (R00220, EC 4.3.1.17, 4.3.1.19). Catalysed by L-serine dehydratase: MYY_0176, MYY_0177; threonine dehydratase: MYY_0519.
  Ammonia => Carbamoyl phosphate. ATP + Ammonia + HCO3- <=> ADP + Carbamoyl phosphate + H2O (R00150, EC 2.7.2.2). Catalysed by carbamate kinase: MYY_2069.

This pathway is Carbon metabolism - Streptococcus pneumoniae ST556 (serotype 19F).
KEGG pathway snd01200
Class: Pathway map

## Modules complete in this genome
  Cysteine biosynthesis, serine => cysteine (M00021)
  Glycolysis, core module involving three-carbon compounds (M00002)
  PRPP biosynthesis, ribose-5P => PRPP (M00005)
  Pentose phosphate pathway, oxidative phase, glucose-6P => ribulose-5P (M00006)
  Glycolysis (Embden-Meyerhof pathway), glucose => pyruvate (M00001)
  Phosphate acetyltransferase-acetate kinase pathway, acetyl-CoA => acetate (M00579)
  Pyruvate oxidation, pyruvate => acetyl-CoA (M00307)
